Escherichia_coli_O157:H7_str._Sakai_Metacyc (JunGeng/Microbiota-D3): phosphopantothenate biosynthesis I
Organism: Escherichia coli O157:H7 str. Sakai
4 reactions and 5 genes.

reaction | equation | compartment | EC | gene rule | PMID
3-methyl-2-oxobutanoate hydroxymethyltransferase;ketopantoate hydroxymethyltransferase | 3-methyl-2-oxobutanoate + (-)CH2H4folate + H2O <-> 2-dehydropantoate + H4PteGlun | system | 2.1.2.11 | panB | -
2-dehydropantoate 2-reductase | 2-dehydropantoate + NADPH + H+ -> (R)-pantoate + NADP+ | system | 1.1.1.169 | panE or ilvC | -
pantoate:beta-alanine ligase;pantoate beta-alanine ligase;pantothenate synthetase | ATP + beta-alanine + (R)-pantoate -> AMP + (R)-pantothenate + diphosphate + H+ | system | 6.3.2.1 | panC | -
pantothenate kinase | ATP + (R)-pantothenate -> (R)-4'-phosphopantothenate + ADP + H+ | system | 2.7.1.33 | coaA | -